One subsystem of allComparisonData (diCenzo-GC/Tn-Core), a genome-scale metabolic model of an organism or community that the file does not name: 12 reactions and 8 genes.
The model file names no subsystems; reactions are grouped by the subsystem or pathway that their identifiers have in BiGG, VMH, KEGG or MetaCyc, so a group may be only a fragment of its pathway.

1. GTP 7,8-8,9-dihydrolase, EC 3.5.4.16
   H2O + GTP -> Formamidopyrimidine nucleoside triphosphate  (cytosol)
   Genes: smc01005
   Note: PROTEIN_ASSOCIATION:folE;KEGG_RID:R00428;PROTEIN_CLASS:3.5.4.16

2. Formamidopyrimidine nucleoside triphosphate 7,8-8,9-dihydrolase, EC 3.5.4.16
   H2O + Formamidopyrimidine nucleoside triphosphate <-> H+ + 2,5-Diaminopyrimidine nucleoside triphosphate + Formate  (cytosol)
   Genes: smc01005
   Note: PROTEIN_ASSOCIATION:folE;KEGG_RID:R05046;PROTEIN_CLASS:3.5.4.16

3. GTP 7,8-8,9-dihydrolase, EC 3.5.4.16
   2,5-Diaminopyrimidine nucleoside triphosphate <-> 2,5-Diamino-6-(5'-triphosphoryl-3',4'-trihydroxy-2'-oxopentyl)- amino-4-oxopyrimidine  (cytosol)
   Genes: smc01005
   Note: PROTEIN_ASSOCIATION:folE;KEGG_RID:R05048;PROTEIN_CLASS:6.-.-.-

4. 2-Amino-4-hydroxy-6-(erythro-1,2,3-trihydroxypropyl), EC 3.5.4.16
   2,5-Diamino-6-(5'-triphosphoryl-3',4'-trihydroxy-2'-oxopentyl)- amino-4-oxopyrimidine -> H2O + 7,8-Dihydroneopterin 3'-triphosphate  (cytosol)
   Genes: smc01005
   Note: PROTEIN_ASSOCIATION:folE;KEGG_RID:R04639;PROTEIN_CLASS:3.5.4.16

5. 2-Amino-4-hydroxy-6-(erythro-1,2,3-trihydroxypropyl), EC 3.1.3.1
   3 H2O + 7,8-Dihydroneopterin 3'-triphosphate -> 3 H+ + 3 Phosphate + Dihydroneopterin  (cytosol)
   Genes: smc01907
   Note: PROTEIN_ASSOCIATION:(smc01907 or smc03108);KEGG_RID:R04620;PROTEIN_CLASS:3.1.3.1

6. 2-Amino-4-hydroxy-6-(D-erythro-1,2,3-trihydroxypropyl)-7,8-, EC 4.1.2.25
   Dihydroneopterin <-> 6-hydroxymethyl dihydropterin + Glycolaldehyde  (cytosol)
   Genes: smc00463
   Note: PROTEIN_ASSOCIATION:folB;KEGG_RID:R03504;PROTEIN_CLASS:4.1.2.25

7. 2-Amino-4-hydroxy-6-hydroxymethyl-7,8-dihydropteridine:4-, EC 2.5.1.15
   ABEE + 6-hydroxymethyl dihydropterin <-> H2O + Dihydropteroate  (cytosol)
   Genes: smc00462
   Note: PROTEIN_ASSOCIATION:folP;KEGG_RID:R03066;PROTEIN_CLASS:2.5.1.15

8. 7,8-dihydropteroate:L-glutamate ligase (ADP-forming), EC 6.3.2.12, 6.3.2.17
   ATP + L-Glutamate + Dihydropteroate -> H+ + ADP + Phosphate + Dihydrofolate  (cytosol)
   Genes: smc02763 and smc02763
   Note: PROTEIN_ASSOCIATION:(folC and folC);KEGG_RID:R02237;PROTEIN_CLASS:6.3.2.17

9. ATP:2-amino-4-hydroxy-6-hydroxymethyl-7,8-dihydropteridine, EC 2.7.6.3
   ATP + 6-hydroxymethyl dihydropterin <-> AMP + 2-Amino-4-hydroxy-6-hydroxymethyl-7-8-dihydropteridinediphosphate  (cytosol)
   Genes: smc00465
   Note: PROTEIN_ASSOCIATION:folK;KEGG_RID:R03503;PROTEIN_CLASS:2.7.6.3

10. 2-Amino-4-hydroxy-6-hydroxymethyl-7,8-dihydropteridine-, EC 2.5.1.15
   ABEE + 2-Amino-4-hydroxy-6-hydroxymethyl-7-8-dihydropteridinediphosphate -> PPi + Dihydropteroate  (cytosol)
   Genes: smc00462
   Note: PROTEIN_ASSOCIATION:folP;KEGG_RID:R03067;PROTEIN_CLASS:2.5.1.15

11. chorismate:L-glutamine aminotransferase, EC 2.6.1.85
   L-Glutamine + Chorismate <-> L-Glutamate + ADC  (cytosol)
   Genes: smc02725 or smc02725
   Note: PROTEIN_ASSOCIATION:(pabB or trpE or trpE);KEGG_RID:R01716;PROTEIN_CLASS:2.6.1.85

12. 4-amino-4-deoxychorismate pyruvate-lyase, EC 4.1.3.38
   ADC -> H+ + Pyruvate + ABEE  (cytosol)
   Genes: smc04014
   Note: PROTEIN_ASSOCIATION:smc04014;KEGG_RID:R05553;PROTEIN_CLASS:4.1.3.38

Genes: smc01005, smc04014, smc00462, smc00463, smc00465, smc02725, smc01907, smc02763

Subsystem: Folate biosynthesis